Glycine, serine, alanine, and threonine metabolism in Providencia rettgeri DSM 1131
Subsystem of AGORA2 Providencia rettgeri DSM 1131, a genome-scale metabolic model of Providencia rettgeri DSM 1131, version 2.01. It holds 25 reactions and 29 genes.
Reactions are grouped by the subsystem they have in other AGORA2 strains.

1. aspartate kinase, irreversible (ASPKi)
   L-aspartate + ATP → 4-Phospho-L-aspartate + ADP  (cytoplasm)
   Genes: 521000.6.14.peg or 521000.6.1716.peg or 521000.6.4238.peg

2. aspartate-semialdehyde dehydrogenase (ASAD), EC 1.2.1.11
   L-Aspartate 4-semialdehyde + NADP+ + phosphate ⇌ 4-Phospho-L-aspartate + H+ + NADPH  (cytoplasm)
   Genes: 521000.6.1550_2.peg or 521000.6.2353_2.peg

3. Choline sulfate sulfohydrolase (CHOLSH), EC 3.1.6.6
   Choline sulfate + H2O → Choline + H+ + sulfate  (cytoplasm)
   Genes: 521000.6.peg.1212

4. choline dehydrogenase (CHOLD), EC 1.1.1.-, 1.1.1.1
   Choline + NAD+ → betaine aldehyde + H+ + NADH  (cytoplasm)
   Genes: 521000.6.peg.3055 or 521000.6.peg.969

5. betaine-aldehyde dehydrogenase (BETALDHx), EC 1.2.1.8
   betaine aldehyde + H2O + NAD+ → glycine betaine + 2 H+ + NADH  (cytoplasm)
   Genes: 521000.6.peg.3054

6. betaine-aldehyde dehydrogenase (BETALDHy), EC 1.2.1.8
   betaine aldehyde + H2O + NADP+ → glycine betaine + 2 H+ + NADPH  (cytoplasm)
   Genes: 521000.6.peg.3054

7. glycerate dehydrogenase (GLYD), EC 1.1.1.29
   H+ + 3-hydroxypyruvate + NADH ⇌ D-glycerate + NAD+  (cytoplasm)
   Genes: 521000.6.peg.1963 or 521000.6.peg.3889

8. Glycerate dehydrogenase (NADP) (GLYDy), EC 1.1.1.79, 1.1.1.81
   H+ + 3-hydroxypyruvate + NADPH ⇌ D-glycerate + NADP+  (cytoplasm)
   Genes: 521000.6.peg.1963 or 521000.6.peg.3889

9. homoserine dehydrogenase (NADH) (HSDx), EC 1.1.1.3
   L-homoserine + NAD+ ⇌ L-Aspartate 4-semialdehyde + H+ + NADH  (cytoplasm)
   Genes: 521000.6.1716_1.peg or 521000.6.4238_1.peg

10. homoserine dehydrogenase (NADPH) (HSDy), EC 1.1.1.3
   L-homoserine + NADP+ ⇌ L-Aspartate 4-semialdehyde + H+ + NADPH  (cytoplasm)
   Genes: 521000.6.1716.peg or 521000.6.4238.peg

11. homoserine kinase (HSK), EC 2.7.1.39
   ATP + L-homoserine → ADP + H+ + O-phosphonato-L-homoserine(2-)  (cytoplasm)
   Genes: 521000.6.4237_6.peg

12. Threonine Synthase (THRS), EC 4.2.3.1
   H2O + O-phosphonato-L-homoserine(2-) → phosphate + L-threonine  (cytoplasm)
   Genes: 521000.6.4236.peg

13. Threonine aldolase (THRAi)
   L-threonine → Acetaldehyde + Glycine  (cytoplasm)
   Genes: 521000.6.1773.peg

14. glycine-cleavage complex (GCCa), EC 1.4.4.2
   Glycine + H+ + Lipoylprotein → S-Aminomethyldihydrolipoylprotein + CO2  (cytoplasm)
   Genes: 521000.6.peg.484

15. glycine cleavage complex (GCCb), EC 2.1.2.10
   S-Aminomethyldihydrolipoylprotein + 5,6,7,8-Tetrahydrofolate → Dihydrolipolprotein + 5,10-Methylenetetrahydrofolate + Ammonium  (cytoplasm)
   Genes: 521000.6.peg.482 and 521000.6.peg.483

16. glycine-cleavage complex (GCCc), EC 1.8.1.4
   Dihydrolipolprotein + NAD+ → H+ + Lipoylprotein + NADH  (cytoplasm)
   Genes: 521000.6.peg.415 or (521000.6.peg.483 and 521000.6.peg.484)

17. Glycine Hydroxymethyltransferase, Reversible (GHMT2r), EC 2.1.2.1
   L-serine + 5,6,7,8-Tetrahydrofolate ⇌ Glycine + H2O + 5,10-Methylenetetrahydrofolate  (cytoplasm)
   Genes: 521000.6.650.peg

18. glycine C-acetyltransferase (GLYAT), EC 2.3.1.29
   Acetyl-CoA + Glycine ⇌ L-2-amino-3-oxobutanoic acid + CoA  (cytoplasm)
   Genes: 521000.6.1637_4.peg

19. L-2-amino-3-oxobutanoate decarboxylation (spontaneous) (AOBUTDs), EC 1.1.1.381
   L-2-amino-3-oxobutanoic acid + H+ → ammonioacetone + CO2  (cytoplasm)

20. L-threonine dehydrogenase (THRD), EC 1.1.1.103
   NAD+ + L-threonine → L-2-amino-3-oxobutanoic acid + H+ + NADH  (cytoplasm)
   Genes: 521000.6.1638.peg

21. L-Threonine Deaminase (THRD_L), EC 4.3.1.19
   L-threonine → 2-Oxobutanoate + Ammonium  (cytoplasm)
   Genes: 521000.6.269_3.peg

22. 3-Phospho-D-glycerateNAD+ 2-oxidoreductase (PGCDr), EC 1.1.1.95
   3-Phospho-D-glycerate + NAD+ ⇌ 3-phosphonatooxypyruvate(3-) + H+ + NADH  (cytoplasm)
   Genes: 521000.6.475.peg

23. Phosphoserine Transaminase (PSERT), EC 2.6.1.52
   3-phosphonatooxypyruvate(3-) + L-glutamate → 2-Oxoglutarate + O-Phospho-L-serine  (cytoplasm)
   Genes: 521000.6.2770_2.peg

24. Phosphoserine Phosphatase (L-Serine) (PSP_L), EC 3.1.3.3
   H2O + O-Phospho-L-serine → phosphate + L-serine  (cytoplasm)
   Genes: 521000.6.1182_4.peg or 521000.6.4251_4.peg

25. d_Serine deaminase (SERD_D), EC 4.3.1.18
   D-serine → Ammonium + Pyruvate  (cytoplasm)
   Genes: 521000.6.peg.3920

Genes: 521000.6.1550_2.peg, 521000.6.2353_2.peg, 521000.6.14.peg, 521000.6.1716.peg, 521000.6.4238.peg, 521000.6.peg.3054, 521000.6.peg.3055, 521000.6.peg.969, 521000.6.peg.1212, 521000.6.peg.484, 521000.6.peg.482, 521000.6.peg.483, 521000.6.peg.415, 521000.6.650.peg, 521000.6.1637_4.peg, 521000.6.peg.1963, 521000.6.peg.3889, 521000.6.1716_1.peg, 521000.6.4238_1.peg, 521000.6.4237_6.peg, 521000.6.475.peg, 521000.6.2770_2.peg, 521000.6.1182_4.peg, 521000.6.4251_4.peg, 521000.6.peg.3920, 521000.6.1773.peg, 521000.6.1638.peg, 521000.6.269_3.peg, 521000.6.4236.peg